Amino sugar and nucleotide sugar metabolism - Plantactinospora sp. KBS50
KEGG pathway plk00520
Organism: Plantactinospora sp. KBS50 (Prokaryotes > Bacteria > Actinomycetota > Plantactinospora)
The steps and any description are KEGG's general ones. This genome's genes are matched to them by orthology.
Class: Metabolism > Glycan biosynthesis and metabolism

[UDP-MurNAc biosynthesis, Fru-6P => UDP-MurNAc (module M00995, complete in this genome)]
Step 1: D-Fructose 6-phosphate => D-Glucosamine 6-phosphate. L-Glutamine + D-Fructose 6-phosphate <=> L-Glutamate + D-Glucosamine 6-phosphate (R00768, EC 2.6.1.16). Catalysed by glutamine---fructose-6-phosphate transaminase (isomerizing): glmS (CIK06_04410), glmS (CIK06_15645), CIK06_24075.
Step 2: D-Glucosamine 6-phosphate <=> alpha-D-Glucosamine 1-phosphate. alpha-D-Glucosamine 1-phosphate <=> D-Glucosamine 6-phosphate (R02060, EC 5.4.2.10). Catalysed by phosphoglucosamine mutase: CIK06_04390.
Step 3: alpha-D-Glucosamine 1-phosphate => N-Acetyl-alpha-D-glucosamine 1-phosphate. Acetyl-CoA + alpha-D-Glucosamine 1-phosphate <=> CoA + N-Acetyl-alpha-D-glucosamine 1-phosphate (R05332, EC 2.3.1.157). Catalysed by bifunctional UDP-N-acetylglucosamine pyrophosphorylase / glucosamine-1-phosphate N-acetyltransferase: glmU (CIK06_03665).
Step 4: N-Acetyl-alpha-D-glucosamine 1-phosphate => UDP-N-acetyl-alpha-D-glucosamine. UTP + N-Acetyl-alpha-D-glucosamine 1-phosphate <=> Diphosphate + UDP-N-acetyl-alpha-D-glucosamine (R00416, EC 2.7.7.23). Catalysed by bifunctional UDP-N-acetylglucosamine pyrophosphorylase / glucosamine-1-phosphate N-acetyltransferase: glmU.
Step 5: UDP-N-acetyl-alpha-D-glucosamine => UDP-N-acetyl-3-(1-carboxyvinyl)-D-glucosamine. Phosphoenolpyruvate + UDP-N-acetyl-alpha-D-glucosamine <=> UDP-N-acetyl-3-(1-carboxyvinyl)-D-glucosamine + Orthophosphate (R00660, EC 2.5.1.7). Catalysed by UDP-N-acetylglucosamine 1-carboxyvinyltransferase: murA (CIK06_20835), murA (CIK06_23215).
Step 6: UDP-N-acetyl-3-(1-carboxyvinyl)-D-glucosamine => UDP-N-acetylmuramate. UDP-N-acetylmuramate + NAD+ <=> UDP-N-acetyl-3-(1-carboxyvinyl)-D-glucosamine + NADH + H+ (R03191, EC 1.3.1.98). Catalysed by UDP-N-acetylmuramate dehydrogenase: CIK06_26215. Alternatively: UDP-N-acetylmuramate + NADP+ <=> UDP-N-acetyl-3-(1-carboxyvinyl)-D-glucosamine + NADPH + H+ (R03192, EC 1.3.1.98). Catalysed by UDP-N-acetylmuramate dehydrogenase: CIK06_26215.

[UDP-Glc biosynthesis, Glc => UDP-Glc (module M00549, complete in this genome)]
Step 1: alpha-D-Glucose => alpha-D-Glucose 6-phosphate. ATP + alpha-D-Glucose <=> ADP + alpha-D-Glucose 6-phosphate (R01786, EC 2.7.1.2). Catalysed by glucokinase: CIK06_06940, CIK06_20675, CIK06_26675. Alternatively: Polyphosphate + alpha-D-Glucose <=> Polyphosphate + alpha-D-Glucose 6-phosphate (R02189, EC 2.7.1.63). Catalysed by polyphosphate glucokinase: CIK06_25245.
Step 2: alpha-D-Glucose 6-phosphate <=> D-Glucose 1-phosphate. D-Glucose 1-phosphate <=> alpha-D-Glucose 6-phosphate (R00959, EC 5.4.2.2). Catalysed by phosphoglucomutase: CIK06_10315.
Step 3: D-Glucose 1-phosphate <=> UDP-glucose. UTP + D-Glucose 1-phosphate <=> Diphosphate + UDP-glucose (R00289, EC 2.7.7.9). Catalysed by UTP--glucose-1-phosphate uridylyltransferase: CIK06_03205.

[GDP-Man biosynthesis, Fru-6P => GDP-Man (module M01000, complete in this genome)]
Step 1: D-Fructose 6-phosphate <=> D-Mannose 6-phosphate. D-Mannose 6-phosphate <=> D-Fructose 6-phosphate (R00772, EC 5.3.1.8). Catalysed by mannose-6-phosphate isomerase: manA (CIK06_05260); glucose/mannose-6-phosphate isomerase: CIK06_05250.
Step 2: D-Mannose 6-phosphate <=> D-Mannose 1-phosphate (R01818, EC 5.4.2.8). Catalysed by phosphomannomutase: CIK06_05240, CIK06_25005.
Step 3: D-Mannose 1-phosphate <=> GDP-mannose. GTP + D-Mannose 1-phosphate <=> Diphosphate + GDP-mannose (R00885, EC 2.7.7.13). Catalysed by mannose-1-phosphate guanylyltransferase: CIK06_05175.

[UDP-Gal biosynthesis, Gal => UDP-Gal (module M00554, complete in this genome)]
Step 1: alpha-D-Galactose => alpha-D-Galactose 1-phosphate. ATP + alpha-D-Galactose <=> ADP + alpha-D-Galactose 1-phosphate (R01092, EC 2.7.1.6). Catalysed by galactokinase: galK (CIK06_03705).
Step 2: alpha-D-Galactose 1-phosphate <=> UDP-alpha-D-galactose. UDP-glucose + alpha-D-Galactose 1-phosphate <=> D-Glucose 1-phosphate + UDP-alpha-D-galactose (R00955, EC 2.7.7.12). Catalysed by UDPglucose--hexose-1-phosphate uridylyltransferase: galT (CIK06_04785).

[UDP-MurNAc biosynthesis, anhMurNAc => UDP-MurNAc (module M00996, partly present)]
Step 1: 1,6-Anhydro-N-acetyl-beta-muramate => N-Acetylmuramic acid 6-phosphate. ATP + 1,6-Anhydro-N-acetyl-beta-muramate + H2O <=> ADP + N-Acetylmuramic acid 6-phosphate (R12755, EC 2.7.1.170). Catalysed by anhydro-N-acetylmuramic acid kinase: CIK06_08215.
Step 2: N-Acetylmuramic acid 6-phosphate => N-Acetylmuramate. Reaction R11785. No gene is listed for this step.
Step 3: N-Acetylmuramate => N-Acetylmuramic acid alpha-1-phosphate. Reaction R11024. No gene is listed for this step.
Step 4: N-Acetylmuramic acid alpha-1-phosphate => UDP-N-acetylmuramate. N-Acetylmuramic acid alpha-1-phosphate + UTP <=> UDP-N-acetylmuramate + Diphosphate (R11025, EC 2.7.7.99). Catalysed by N-acetyl-alpha-D-muramate 1-phosphate uridylyltransferase: CIK06_20740.

[Further reactions]
- UDP-glucose => UDP-glucuronate. UDP-glucose + H2O + 2 NAD+ <=> UDP-glucuronate + 2 NADH + 2 H+ (R00286, EC 1.1.1.22). Catalysed by UDPglucose 6-dehydrogenase: CIK06_05135, CIK06_28125.
- UDP-glucose <=> UDP-alpha-D-galactose (R00291, EC 5.1.3.2). Catalysed by UDP-glucose 4-epimerase: galE (CIK06_03710), galE (CIK06_08305), CIK06_09965, CIK06_12320, CIK06_26110.
- UDP-N-acetyl-alpha-D-glucosamine <=> UDP-N-acetyl-D-mannosamine (R00420, EC 5.1.3.14). Catalysed by UDP-N-acetylglucosamine 2-epimerase (non-hydrolysing): CIK06_12295.
- N-Acetyl-D-glucosamine 6-phosphate => D-Glucosamine 6-phosphate. N-Acetyl-D-glucosamine 6-phosphate + H2O <=> D-Glucosamine 6-phosphate + Acetate (R02059, EC 3.5.1.25). Catalysed by N-acetylglucosamine-6-phosphate deacetylase: nagA (CIK06_26680).
- Chitobiose => N-Acetyl-D-glucosamine. Chitobiose + H2O <=> 2 N-Acetyl-D-glucosamine (R00022, EC 3.2.1.52). Catalysed by beta-N-acetylhexosaminidase: CIK06_06535, CIK06_21390; hexosaminidase: CIK06_21845.
- N-Acetylmuramic acid 6-phosphate <=> N-Acetyl-D-glucosamine 6-phosphate. (R)-Lactate + N-Acetyl-D-glucosamine 6-phosphate <=> N-Acetylmuramic acid 6-phosphate + H2O (R08555, EC 4.2.1.126). Catalysed by N-acetylmuramic acid 6-phosphate etherase: CIK06_22810.
- alpha-D-Glucose 6-phosphate <=> beta-D-Fructose 6-phosphate (R02740, EC 5.3.1.9). Catalysed by glucose-6-phosphate isomerase: CIK06_10110, CIK06_19700; glucose/mannose-6-phosphate isomerase: CIK06_05250.
- alpha-D-Glucose 6-phosphate <=> D-Fructose 6-phosphate (R13199, EC 5.3.1.9). Catalysed by glucose-6-phosphate isomerase: CIK06_10110, CIK06_19700; glucose/mannose-6-phosphate isomerase: CIK06_05250.
- D-Glucose 1-phosphate <=> ADP-glucose. ATP + D-Glucose 1-phosphate <=> Diphosphate + ADP-glucose (R00948, EC 2.7.7.27). Catalysed by glucose-1-phosphate adenylyltransferase: glgC (CIK06_10310).
- D-Glucose 1-phosphate <=> CDP-glucose. CTP + D-Glucose 1-phosphate <=> Diphosphate + CDP-glucose (R00956, EC 2.7.7.33). Catalysed by glucose-1-phosphate cytidylyltransferase: CIK06_23065.
- D-Glucose 1-phosphate => dTDP-glucose. dTTP + D-Glucose 1-phosphate <=> Diphosphate + dTDP-glucose (R02328, EC 2.7.7.24). Catalysed by glucose-1-phosphate thymidylyltransferase: CIK06_11025.
- 1,4-beta-D-Xylan => D-Xylose. D-Xylose + 1,4-beta-D-Xylan <=> 1,4-beta-D-Xylan + H2O (R01433, EC 3.2.1.37). Catalysed by xylan 1,4-beta-xylosidase: CIK06_09795, CIK06_13440.
- Arabinan => L-Arabinose. Arabinan + H2O <=> Arabinan + L-Arabinose (R01762, EC 3.2.1.55). Catalysed by alpha-L-arabinofuranosidase: CIK06_16225; non-reducing end alpha-L-arabinofuranosidase: CIK06_13105, CIK06_14990, CIK06_15165.

[Modules complete in this genome]
- UDP-Glc biosynthesis, Glc => UDP-Glc (M00549)
- UDP-Gal biosynthesis, Gal => UDP-Gal (M00554)
- UDP-GlcNAc biosynthesis, prokaryotes, Fru-6P => UDP-GlcNAc (M00909)
- UDP-MurNAc biosynthesis, Fru-6P => UDP-MurNAc (M00995)
- GDP-Man biosynthesis, Fru-6P => GDP-Man (M01000)
